One subsystem of AGORA2 Blautia nov ERR1022378, a genome-scale metabolic model of Blautia nov ERR1022378, version 2.01: 7 reactions and 4 genes.

1. Erythrose 4-phosphate dehydrogenase, EC 1.2.1.72
   D-Erythrose 4-phosphate + Water + Nicotinamide adenine dinucleotide <=> 4-Phospho-D-erythronate + 2 proton + Nicotinamide adenine dinucleotide - reduced  (cytosol)
   Genes: ERR1022378.contigs.RAST.CDS.3450

2. Pyridoxine biosynthesis glutamine amidotransferase, EC 2.4.2.-
   Glyceraldehyde 3-phosphate + L-glutamine + D-ribulose 5-phosphate(2-) => L-glutamate + 3 Water + proton + hydrogenphosphate + Pyridoxal 5-phosphate  (cytosol)

3. O-Phospho-4-hydroxy-L-threonine:2-oxoglutarate aminotransferase, EC 2.6.1.52
   L-glutamate + 2-Oxo-3-hydroxy-4-phosphobutanoate <=> 2-Oxoglutarate + O-Phospho-4-hydroxy-L-threonine  (cytosol)
   Genes: ERR1022378.contigs.RAST.CDS.961

4. 4-Hydroxy-L-threonine synthase, EC 4.2.3.1
   Water + O-Phospho-4-hydroxy-L-threonine => 4-Hydroxy-L-threonine + hydrogenphosphate  (cytosol)
   Genes: ERR1022378.contigs.RAST.CDS.1985

5. Pyridoxamine Kinase, EC 2.7.1.35
   ATP + Pyridoxamine => ADP + proton + Pyridoxamine 5-phosphate  (cytosol)
   Genes: ERR1022378.contigs.RAST.CDS.2262

6. Pyridoxal Kinase, EC 2.7.1.35
   ATP + Pyridoxal => ADP + proton + Pyridoxal 5-phosphate  (cytosol)
   Genes: ERR1022378.contigs.RAST.CDS.2262

7. Pyridoxine Kinase, EC 2.7.1.35
   ATP + Pyridoxine => ADP + proton + Pyridoxine 5-phosphate  (cytosol)
   Genes: ERR1022378.contigs.RAST.CDS.2262

Genes: ERR1022378.contigs.RAST.CDS.1985, ERR1022378.contigs.RAST.CDS.3450, ERR1022378.contigs.RAST.CDS.961, ERR1022378.contigs.RAST.CDS.2262

Subsystem: Vitamin B6 metabolism